Path2Models BMID000000141729: Reactions with no subsystem (part 2 of 3)
Organism: Lactobacillus sanfranciscensis (strain TMW 1.1304)
405 reactions and 154 genes.

132. MNXR19386_i, EC 2.3.1.180
   CoA + CO(2) + an acetoacetyl-[acp] ⇌ acetyl-CoA(4-) + a malonyl-[acp]  (intracellular)
   Genes: MetaCyc_GIWZ_1279_MONOMER

133. MNXR62017_i, EC 2.3.1.39
   H(+) + holo-[acyl-carrier protein] + malonyl-CoA ⇌ CoA + a malonyl-[acp]  (intracellular)

134. MNXR62388_i, EC 2.3.1.180
   a 3-oxo-glutaryl-[acp] methyl ester + CoA + CO(2) ⇌ a malonyl-[acp] + malonyl-CoA methyl ester  (intracellular)
   Genes: MetaCyc_GIWZ_1279_MONOMER

135. MNXR64016_i, EC 2.3.1.179
   a cis,cis-delta13,31-C50:2-[acp] + a malonyl-[acp] ⇌ a cis,cis-delta15,33-3-oxo-C52:2-[acp] + CO(2) + holo-[acyl-carrier protein]  (intracellular)
   Genes: MetaCyc_GIWZ_1275_MONOMER

136. MNXR64017_i, EC 1.1.1.100
   H(+) + a cis,cis-delta15,33-3-oxo-C52:2-[acp] + NADPH ⇌ a cis,cis-delta15,33-3-hydroxy C52:2-[acp] + NADP(+)  (intracellular)
   Genes: MetaCyc_GIWZ_149_MONOMER or MetaCyc_GIWZ_1276_MONOMER

137. Ferredoxin:NADP+ oxidoreductase (MNXR2293_i), EC 1.18.1.2
   H(+) + 2 reduced ferredoxin + NADP(+) ⇌ 2 oxidized ferredoxin + NADPH  (intracellular)
   Genes: MetaCyc_GIWZ_262_MONOMER
   KEGG R01195

138. plastocyanin:ferredoxin oxidoreductase (light-dependent) (MNXR61180_i), EC 1.97.1.12
   reduced ferredoxin + an oxidized plastocyanin ⇌ oxidized ferredoxin + hnu + a reduced plastocyanin  (intracellular)
   KEGG R09542

139. MNXR26753_i, EC 1.10.3.9
   2 plastoquinol-9 + dioxygen ⇌ 2 plastoquinone-9 + 2 H2O + 4 hnu  (intracellular)

140. Plastoquinol:oxidized-plastocyanin oxidoreductase (MNXR60778_i), EC 1.10.9.1, 1.10.99.1
   2 H(+) + plastoquinol-9 + 2 an oxidized plastocyanin ⇌ 4 H(+) + plastoquinone-9 + 2 a reduced plastocyanin  (intracellular)
   KEGG R08409

141. MNXR20356_i, EC 1.18.1.2
   H(+) + an oxidized flavodoxin + NADPH ⇌ a reduced flavodoxin + NADP(+)  (intracellular)
   Genes: MetaCyc_GIWZ_262_MONOMER

142. MNXR24366_i
   H2O + dGTP(3-) + an oxidized flavodoxin ⇌ a reduced flavodoxin + GTP  (intracellular)

143. MNXR24363_i
   H2O + dCTP(3-) + an oxidized flavodoxin ⇌ a reduced flavodoxin + CTP(3-)  (intracellular)

144. MNXR24364_i
   H2O + an oxidized flavodoxin + dUTP(3-) ⇌ UTP (3-) + a reduced flavodoxin  (intracellular)

145. MNXR24365_i
   H2O + dATP + an oxidized flavodoxin ⇌ ATP + a reduced flavodoxin  (intracellular)

146. MNXR14429_i, EC 3.1.3.2, 3.6.1.29, 3.6.1.5
   H(+) + 2 H(+) + UMP(2-) + 2 phosphate ⇌ UTP (3-) + 2 H2O  (intracellular)

147. MNXR9881_i, EC 3.6.1.5
   2 H2O + CTP(3-) ⇌ H(+) + 2 H(+) + CMP + 2 phosphate  (intracellular)

148. MNXR63932_i, EC 2.7.7.41
   H(+) + a 1,2-diacylglycerol-3-phosphate + CTP(3-) ⇌ diphosphate(3-) + a CDP-2,3,4-saturated-diacylglycerol  (intracellular)
   Genes: MetaCyc_GIWZ_858_MONOMER

149. MNXR62071_i, EC 2.7.7.19
   ATP + messenger RNA ⇌ diphosphate(3-) + messenger RNA  (intracellular)
   Genes: MetaCyc_GIWZ_784_MONOMER

150. diphosphate phosphohydrolase (MNXR4373_i), EC 3.6.1.1
   H(+) + 2 phosphate ⇌ diphosphate(3-) + H2O  (intracellular)
   Genes: MetaCyc_GIWZ_769_MONOMER
   KEGG R00004

151. MNXR61616_i, EC 2.7.7.61
   2 H(+) + a citrate lyase apo-[acyl-carrier protein] + 2'-(5''-triphosphoribosyl)-3'-dephospho-CoA ⇌ diphosphate(3-) + a citrate lyase holo-[acyl-carrier protein]  (intracellular)
   Genes: MetaCyc_GIWZ_1375_MONOMER

152. MNXR20176_i, EC 6.3.4.15
   a biotinylated [BCCP monomer] + diphosphate(3-) + AMP ⇌ a [biotin-carboxyl-carrier protein monomer] + ATP + biotin  (intracellular)

153. MNXR21506_i, EC 1.1.1.100
   H(+) + a 3-oxo-glutaryl-[acp] methyl ester + NADPH ⇌ a 3R-hydroxyglutaryl-[acp] methyl ester + NADP(+)  (intracellular)
   Genes: MetaCyc_GIWZ_149_MONOMER or MetaCyc_GIWZ_1276_MONOMER

154. MNXR19616_i, EC 1.1.1.100
   H(+) + NADPH + a 3-oxoacyl-[acp] ⇌ NADP(+) + a (3R)-3-hydroxyacyl-[acyl-carrier protein]  (intracellular)
   Genes: MetaCyc_GIWZ_149_MONOMER or MetaCyc_GIWZ_1276_MONOMER

155. MNXR19611_i, EC 4.2.1.59
   H2O + a trans-2-enoyl-[acyl-carrier protein] ⇌ a (3R)-3-hydroxyacyl-[acyl-carrier protein]  (intracellular)

156. MNXR23888_i, EC 1.1.1.100
   H(+) + a 3-oxo-petroslinoyl-[acp] + NADPH ⇌ a (R)-3-hydroxypetroselinoyl-[acp] + NADP(+)  (intracellular)

157. MNXR64039_i, EC 1.1.1.100
   H(+) + a cis-delta13-3-oxo-C32:1-[acp] + NADPH ⇌ a cis-delta13-3-hydroxyC32:1-[acp] + NADP(+)  (intracellular)

158. MNXR64051_i, EC 1.1.1.100
   H(+) + a cis-delta15-3-oxo-C34:1-[acp] + NADPH ⇌ a cis-delta15-3-hydroxyC34:1-[acp] + NADP(+)  (intracellular)

159. MNXR64059_i, EC 1.1.1.100
   H(+) + a cis,cis-delta19,37-3-oxo-C56:2-[acp] + NADPH ⇌ a cis,cis-delta19,37-3-hydroxy-C56:2-[acp] + NADP(+)  (intracellular)
   Genes: MetaCyc_GIWZ_149_MONOMER or MetaCyc_GIWZ_1276_MONOMER

160. MNXR64065_i, EC 1.1.1.100
   H(+) + a cis,cis-delta15,27-3-oxo-C46:2-[acp] + NADPH ⇌ a cis,cis-delta15,27-3-hydroxyC46:2-[acp] + NADP(+)  (intracellular)
   Genes: MetaCyc_GIWZ_149_MONOMER or MetaCyc_GIWZ_1276_MONOMER

161. MNXR64073_i, EC 1.1.1.100
   H(+) + a cis,cis-delta9,27-3-oxo-C46:2-[acp] + NADPH ⇌ a cis,cis-delta9,27-3-hydroxyC46:2-[acp] + NADP(+)  (intracellular)
   Genes: MetaCyc_GIWZ_149_MONOMER or MetaCyc_GIWZ_1276_MONOMER

162. MNXR64052_i, EC 1.1.1.100
   H(+) + a cis-delta7-3-oxo-C26:1-[acp] + NADPH ⇌ a cis-delta7-3-hydroxyC26:1-[acp] + NADP(+)  (intracellular)

163. MNXR23878_i, EC 1.1.1.100
   H(+) + NADPH + a 3-oxo-myristoyl-[acp] ⇌ NADP(+) + an (3R)-3-hydroxymyristoyl-[acp]  (intracellular)

164. MNXR23879_i, EC 4.2.1.59
   H2O + a trans tetradec-2-enoyl-[acp] ⇌ an (3R)-3-hydroxymyristoyl-[acp]  (intracellular)
   Genes: MetaCyc_GIWZ_1273_MONOMER or MetaCyc_GIWZ_1280_MONOMER

165. MNXR24130_i, EC 1.1.1.100
   H(+) + a 3-oxo-cis-Δ5-dodecenoyl-[acp] + NADPH ⇌ a 3R-hydroxy cis Δ5-dodecenoyl-[acp] + NADP(+)  (intracellular)
   Genes: MetaCyc_GIWZ_149_MONOMER or MetaCyc_GIWZ_1276_MONOMER

166. MNXR24131_i, EC 4.2.1.59
   a trans-Δ3-cis-Δ5-dodecenoyl-[acp] + H2O ⇌ a 3R-hydroxy cis Δ5-dodecenoyl-[acp]  (intracellular)

167. MNXR64011_i, EC 1.1.1.100
   H(+) + a cis,cis-delta13,31-3-oxo-C50:2-[acp] + NADPH ⇌ a cis,cis-delta13,31-3-hydroxy C50:2-[acp] + NADP(+)  (intracellular)
   Genes: MetaCyc_GIWZ_149_MONOMER or MetaCyc_GIWZ_1276_MONOMER

168. MNXR24442_i, EC 1.1.1.100
   NADPH + a 3-oxo-behenoyl-[acp] ⇌ NADP(+) + a (R)-3-hydroxybehenoyl-[acp]  (intracellular)
   Genes: MetaCyc_GIWZ_149_MONOMER or MetaCyc_GIWZ_1276_MONOMER

169. MNXR23868_i, EC 1.1.1.100
   H(+) + NADPH + a 3-oxo-octanoyl-[acp] ⇌ a (R)-3-hydroxyoctanoyl-[acp] + NADP(+)  (intracellular)

170. MNXR20007_i, EC 4.2.1.59
   H2O + a trans oct-2-enoyl-[acp] ⇌ a (R)-3-hydroxyoctanoyl-[acp]  (intracellular)

171. MNXR64037_i, EC 1.1.1.100
   H(+) + a cis,cis-delta9,21-3-oxo-C40:2-[acp] + NADPH ⇌ a cis,cis-delta9,21-3-hydroxyC40:2-[acp] + NADP(+)  (intracellular)
   Genes: MetaCyc_GIWZ_149_MONOMER or MetaCyc_GIWZ_1276_MONOMER

172. MNXR23871_i, EC 1.1.1.100
   H(+) + NADPH + a 3-oxo-decanoyl-[acp] ⇌ NADP(+) + an (R)-3-hydroxydecanoyl-[acp]  (intracellular)

173. MNXR20342_i, EC 4.2.1.59
   H2O + a trans-Δ2-decenoyl-[acp] ⇌ an (R)-3-hydroxydecanoyl-[acp]  (intracellular)

174. MNXR64025_i, EC 1.1.1.100
   H(+) + a cis,cis-delta17,35-3-oxo-C54:2-[acp] + NADPH ⇌ a cis,cis-delta17,35-3-hydroxyC54:2-[acp] + NADP(+)  (intracellular)
   Genes: MetaCyc_GIWZ_149_MONOMER or MetaCyc_GIWZ_1276_MONOMER

175. MNXR64058_i, EC 1.1.1.100
   H(+) + a cis,cis-delta5,17-3-oxo-C36:2-[acp] + NADPH ⇌ a cis,cis-delta5,17-3-hydroxyC36:2[acp] + NADP(+)  (intracellular)
   Genes: MetaCyc_GIWZ_149_MONOMER or MetaCyc_GIWZ_1276_MONOMER

176. MNXR23874_i, EC 1.1.1.100
   H(+) + NADPH + a 3-oxo-dodecanoyl-[acp] ⇌ a (R)-3-hydroxydodecanoyl-[acp] + NADP(+)  (intracellular)

177. MNXR23875_i, EC 4.2.1.59
   H2O + a trans dodec-2-enoyl-[acp] ⇌ a (R)-3-hydroxydodecanoyl-[acp]  (intracellular)

178. MNXR64075_i, EC 1.1.1.100
   H(+) + a cis,cis-delta11,23-3-oxo-C42:2-[acp] + NADPH ⇌ a cis,cis-delta11,23-3-hydroxyC42:2-[acp] + NADP(+)  (intracellular)
   Genes: MetaCyc_GIWZ_149_MONOMER or MetaCyc_GIWZ_1276_MONOMER

179. MNXR23861_i, EC 1.1.1.100
   H(+) + NADPH + an acetoacetyl-[acp] ⇌ NADP(+) + a (R)-3-hydroxybutanoyl-[acp]  (intracellular)
   Genes: MetaCyc_GIWZ_149_MONOMER or MetaCyc_GIWZ_1276_MONOMER

180. MNXR20006_i, EC 4.2.1.59
   H2O + a crotonyl-[acp] ⇌ a (R)-3-hydroxybutanoyl-[acp]  (intracellular)

181. MNXR62733_i, EC 1.1.1.100
   H(+) + NADPH + 3-oxo-eicosatrienoyl-CoA ⇌ NADP(+) + 3-hydroxy-eicosatrienoyl-CoA  (intracellular)
   Genes: MetaCyc_GIWZ_149_MONOMER or MetaCyc_GIWZ_1276_MONOMER

182. MNXR64086_i, EC 1.1.1.100
   H(+) + a cis-delta17-3-oxo-C36:1-[acp] + NADPH ⇌ a cis-delta17-3-hydroxyC36:1-[acp] + NADP(+)  (intracellular)

183. MNXR23864_i, EC 1.1.1.100
   H(+) + NADPH + a 3-oxo-hexanoyl-[acp] ⇌ an (R)-3-hydroxyhexanoyl-[acp] + NADP(+)  (intracellular)

184. MNXR23865_i, EC 4.2.1.59
   H2O + a trans hex-2-enoyl-[acp] ⇌ an (R)-3-hydroxyhexanoyl-[acp]  (intracellular)

185. MNXR20969_i, EC 1.1.1.100
   H(+) + a 3-oxo-cis-Δ9-hexadecenoyl-[acp] + NADPH ⇌ a 3R-hydroxy cis Δ9-hexadecenoyl-[acp] + NADP(+)  (intracellular)

186. MNXR20970_i, EC 4.2.1.59
   a 3R-hydroxy cis Δ9-hexadecenoyl-[acp] ⇌ a trans-Δ3-cis-Δ9-hexadecenoyl-[acp] + H2O  (intracellular)

187. MNXR20971_i, EC 1.3.1.10
   H(+) + a trans-Δ3-cis-Δ9-hexadecenoyl-[acp] + NADPH ⇌ NADP(+) + a palmitoleoyl-[acp]  (intracellular)
   Genes: MetaCyc_GIWZ_1269_MONOMER

188. MNXR36778_i, EC 2.3.1.179
   a 3-oxo-cis-vaccenoyl-[acp] + CO(2) + holo-[acyl-carrier protein] ⇌ a palmitoleoyl-[acp] + a malonyl-[acp]  (intracellular)
   Genes: MetaCyc_GIWZ_1275_MONOMER

189. MNXR37888_i, EC 3.1.2.14
   H2O + a palmitoleoyl-[acp] ⇌ H(+) + holo-[acyl-carrier protein] + palmitoleate  (intracellular)

190. MNXR64070_i, EC 2.3.1.179
   a cis,cis-delta11,23-3-oxo-C42:2-[acp] + CO(2) + holo-[acyl-carrier protein] ⇌ a cis,cis-delta9,21-C40:2-[acp] + a malonyl-[acp]  (intracellular)
   Genes: MetaCyc_GIWZ_1275_MONOMER

191. MNXR64081_i, EC 2.3.1.179
   a cis,cis-delta3,21-C40:2-[acp] + a malonyl-[acp] ⇌ a cis,cis-delta5,23-3-oxo-C42:2-[acp] + CO(2) + holo-[acyl-carrier protein]  (intracellular)
   Genes: MetaCyc_GIWZ_1275_MONOMER

192. MNXR64024_i, EC 1.1.1.100
   H(+) + a cis,cis-delta5,23-3-oxo-C42:2-[acp] + NADPH ⇌ a cis,cis-delta5,23-3-hydroxyC42:2-[acp] + NADP(+)  (intracellular)
   Genes: MetaCyc_GIWZ_149_MONOMER or MetaCyc_GIWZ_1276_MONOMER

193. MNXR62742_i, EC 1.1.1.100
   H(+) + NADPH + a 3-oxo-docosapentaenoyl [acp] ⇌ NADP(+) + 3R-hydroxy-docosapentaenoyl [acp]  (intracellular)

194. MNXR64056_i, EC 1.1.1.100
   H(+) + a cis,cis-delta7,25-3-oxo-C44:2-[acp] + NADPH ⇌ a cis,cis-delta7,25-3-hydroxyC44:2-[acp] + NADP(+)  (intracellular)
   Genes: MetaCyc_GIWZ_149_MONOMER or MetaCyc_GIWZ_1276_MONOMER

195. MNXR64080_i, EC 1.1.1.100
   H(+) + a cis-delta5-3-oxo-C24:1-[acp] + NADPH ⇌ a cis-delta5-3-hydroxyC24:1-[acp] + NADP(+)  (intracellular)

196. MNXR23932_i, EC 1.1.1.100
   H(+) + a 3-oxo-stearoyl-[acp] + NADPH ⇌ a (R)-3-hydroxystearoyl-[acp] + NADP(+)  (intracellular)

197. MNXR23933_i, EC 4.2.1.59
   a trans-octadec-2-enoyl-[acp] + H2O ⇌ a (R)-3-hydroxystearoyl-[acp]  (intracellular)

198. MNXR64091_i, EC 1.1.1.100
   H(+) + a cis,cis-delta19,31-3-oxo-C50:2-[acp] + NADPH ⇌ a cis,cis-delta19,31-3-hydroxyC50:2-[acp] + NADP(+)  (intracellular)
   Genes: MetaCyc_GIWZ_149_MONOMER or MetaCyc_GIWZ_1276_MONOMER

199. MNXR21510_i, EC 1.1.1.100
   H(+) + a 3-oxo-pimelyl-[acp] methyl ester + NADPH ⇌ a 3R-hydroxypimelyl-[acp] methyl ester + NADP(+)  (intracellular)

200. MNXR64040_i, EC 1.1.1.100
   H(+) + a cis,cis-delta7,19-3-oxo-C38:2-[acp] + NADPH ⇌ a cis,cis-delta7,19-3-hydroxyC38:2-[acp] + NADP(+)  (intracellular)
   Genes: MetaCyc_GIWZ_149_MONOMER or MetaCyc_GIWZ_1276_MONOMER

201. MNXR64074_i, EC 1.1.1.100
   H(+) + a cis,cis-delta21,39-3-oxo-C58:2-[acp] + NADPH ⇌ a cis,cis-delta21,39-3-hydroxyC58:2-[acp] + NADP(+)  (intracellular)
   Genes: MetaCyc_GIWZ_149_MONOMER or MetaCyc_GIWZ_1276_MONOMER

202. MNXR64085_i, EC 1.1.1.100
   H(+) + a cis,cis-delta11,29-3-oxo-C48:2-[acp] + NADPH ⇌ a cis,cis-delta11,29-3-hydroxy C48:2-[acp] + NADP(+)  (intracellular)
   Genes: MetaCyc_GIWZ_149_MONOMER or MetaCyc_GIWZ_1276_MONOMER

203. MNXR20965_i, EC 1.1.1.100
   H(+) + a 3-oxo-cis-Δ7-tetradecenoyl-[acp] + NADPH ⇌ a 3R-hydroxy cis Δ7-tetradecenoyl-[acp] + NADP(+)  (intracellular)
   Genes: MetaCyc_GIWZ_149_MONOMER or MetaCyc_GIWZ_1276_MONOMER

204. MNXR20966_i, EC 4.2.1.59
   a 3R-hydroxy cis Δ7-tetradecenoyl-[acp] ⇌ a trans-Δ3-cis-Δ7-tetradecenoyl-[acp] + H2O  (intracellular)

205. MNXR20967_i, EC 1.3.1.10
   H(+) + a trans-Δ3-cis-Δ7-tetradecenoyl-[acp] + NADPH ⇌ a cis-Δ7-tetradecenoyl-[acp] + NADP(+)  (intracellular)
   Genes: MetaCyc_GIWZ_1269_MONOMER

206. MNXR37316_i, EC 2.3.1.41
   a 3-oxo-cis-Δ9-hexadecenoyl-[acp] + CO(2) + holo-[acyl-carrier protein] ⇌ a cis-Δ7-tetradecenoyl-[acp] + a malonyl-[acp]  (intracellular)

207. MNXR64090_i, EC 2.3.1.179
   a cis,cis-delta15,33-C52:2-[acp] + a malonyl-[acp] ⇌ a cis,cis-delta17,35-3-oxo-C54:2-[acp] + CO(2) + holo-[acyl-carrier protein]  (intracellular)
   Genes: MetaCyc_GIWZ_1275_MONOMER

208. MNXR64030_i, EC 2.3.1.179
   a cis,cis-delta3,15-C34:2-[acp] + a malonyl-[acp] ⇌ a cis,cis-delta5,17-3-oxo-C36:2-[acp] + CO(2) + holo-[acyl-carrier protein]  (intracellular)
   Genes: MetaCyc_GIWZ_1275_MONOMER

209. MNXR64046_i, EC 2.3.1.179
   a cis,cis-delta11,23-C42:2-[acp] + a malonyl-[acp] ⇌ a cis,cis-delta13,25-3-oxo-C44:2-[acp] + CO(2) + holo-[acyl-carrier protein]  (intracellular)
   Genes: MetaCyc_GIWZ_1275_MONOMER

210. MNXR64031_i, EC 1.1.1.100
   H(+) + a cis,cis-delta13,25-3-oxo-C44:2-[acp] + NADPH ⇌ a cis,cis-delta13,25-3-hydroxyC44:2-[acp] + NADP(+)  (intracellular)
   Genes: MetaCyc_GIWZ_149_MONOMER or MetaCyc_GIWZ_1276_MONOMER

211. MNXR23892_i, EC 1.1.1.100
   H(+) + a 3-oxo-cis-vaccenoyl-[acp] + NADPH ⇌ a (R)-3-hydroxy-cis-vaccenoyl-[acp] + NADP(+)  (intracellular)

212. MNXR23893_i, EC 4.2.1.59
   a (R)-3-hydroxy-cis-vaccenoyl-[acp] ⇌ a cis-vaccen-2-enoyl-[acp] + H2O  (intracellular)

213. MNXR23894_i
   H(+) + a cis-vaccen-2-enoyl-[acp] + NADPH ⇌ a cis-vaccenoyl-[acp] + NADP(+)  (intracellular)

214. MNXR37890_i, EC 3.1.2.14
   H(+) + cis-vaccenate + holo-[acyl-carrier protein] ⇌ a cis-vaccenoyl-[acp] + H2O  (intracellular)

215. MNXR64012_i, EC 1.1.1.100
   H(+) + a cis-delta19-3-oxo-C38:1-[acp] + NADPH ⇌ a cis-delta19-3-hydroxyC38:1-[acp] + NADP(+)  (intracellular)

216. MNXR64043_i, EC 1.1.1.100
   H(+) + a cis-delta21-3-oxo-C40:1-[acp] + NADPH ⇌ a cis-delta21-3-hydroxyC40:1-[acp] + NADP(+)  (intracellular)

217. MNXR23882_i, EC 1.1.1.100
   H(+) + NADPH + a 3-oxo-palmitoyl-[acp] ⇌ an (R)-3-hydroxypalmitoyl-[acp] + NADP(+)  (intracellular)

218. MNXR20008_i, EC 4.2.1.59
   H2O + a trans hexadecenoyl-[acp] ⇌ an (R)-3-hydroxypalmitoyl-[acp]  (intracellular)

219. MNXR64021_i, EC 1.1.1.100
   H(+) + a cis-delta11-3-oxo-C30:1-[acp] + NADPH ⇌ a cis-delta11-3-hydroxyC30:1-[acp] + NADP(+)  (intracellular)

220. MNXR64035_i, EC 1.1.1.100
   H(+) + a cis-delta9-3-oxo-C28:1-[acp] + NADPH ⇌ a cis-delta9-3-hydroxyC28:1-[acp] + NADP(+)  (intracellular)

221. MNXR64079_i, EC 1.1.1.100
   H(+) + a cis,cis-delta17,29-3-oxo-C48:2-[acp] + NADPH ⇌ a cis,cis-delta17,29-3-hydroxyC48:2-[acp] + NADP(+)  (intracellular)
   Genes: MetaCyc_GIWZ_149_MONOMER or MetaCyc_GIWZ_1276_MONOMER

222. MNXR21512_i, EC 1.3.1.10
   H(+) + an enoylpimelyl-[acp] methyl ester + NADPH ⇌ a pimelyl-[acp] methyl ester + NADP(+)  (intracellular)
   Genes: MetaCyc_GIWZ_1269_MONOMER

223. MNXR21508_i, EC 1.3.1.10
   H(+) + an enoylglutaryl-[acp] methyl ester + NADPH ⇌ a glutaryl-[acp] methyl ester + NADP(+)  (intracellular)
   Genes: MetaCyc_GIWZ_1269_MONOMER

224. Acyl-[acyl-carrier protein]:NADP+ oxidoreductase (MNXR56664_i), EC 1.3.1.10, 1.3.1.39
   H(+) + a trans-2-enoyl-[acyl-carrier protein] + NADPH ⇌ NADP(+) + acyl-[acyl-carrier protein]  (intracellular)
   Genes: MetaCyc_GIWZ_1269_MONOMER
   KEGG R01404

225. RXN3O-5293
   a stearoyl-[acp] + NADP(+) ⇌ a trans-octadec-2-enoyl-[acp] + NADPH + H(+)  (intracellular)

226. MNXR23934_i, EC 1.3.1.9
   H(+) + NADH(2-) + a trans-octadec-2-enoyl-[acp] ⇌ a stearoyl-[acp] + NAD(+)  (intracellular)

227. MNXR63775_i, EC 3.1.2.14
   H2O + a stearoyl-[acp] ⇌ H(+) + stearate + holo-[acyl-carrier protein]  (intracellular)

228. MNXR64060_i, EC 2.3.1.179
   a cis,cis-delta13,25-C44:2-[acp] + a malonyl-[acp] ⇌ a cis,cis-delta15,27-3-oxo-C46:2-[acp] + CO(2) + holo-[acyl-carrier protein]  (intracellular)
   Genes: MetaCyc_GIWZ_1275_MONOMER

229. MNXR64087_i, EC 2.3.1.179
   a cis,cis-delta17,29-C48:2-[acp] + a malonyl-[acp] ⇌ a cis,cis-delta19,31-3-oxo-C50:2-[acp] + CO(2) + holo-[acyl-carrier protein]  (intracellular)
   Genes: MetaCyc_GIWZ_1275_MONOMER

230. MNXR64055_i, EC 2.3.1.179
   a cis,cis-delta17,35-C54:2-[acp] + a malonyl-[acp] ⇌ a cis,cis-delta19,37-3-oxo-C56:2-[acp] + CO(2) + holo-[acyl-carrier protein]  (intracellular)
   Genes: MetaCyc_GIWZ_1275_MONOMER

231. MNXR64023_i, EC 2.3.1.179
   a cis,cis-delta7,19-C38:2-[acp] + a malonyl-[acp] ⇌ a cis,cis-delta9,21-3-oxo-C40:2-[acp] + CO(2) + holo-[acyl-carrier protein]  (intracellular)
   Genes: MetaCyc_GIWZ_1275_MONOMER

232. MNXR64010_i, EC 2.3.1.179
   a cis,cis-delta11,29-C48:2-[acp] + a malonyl-[acp] ⇌ a cis,cis-delta13,31-3-oxo-C50:2-[acp] + CO(2) + holo-[acyl-carrier protein]  (intracellular)
   Genes: MetaCyc_GIWZ_1275_MONOMER

233. MNXR64076_i, EC 2.3.1.179
   a cis,cis-delta15,27-C46:2-[acp] + a malonyl-[acp] ⇌ a cis,cis-delta17,29-3-oxo-C48:2-[acp] + CO(2) + holo-[acyl-carrier protein]  (intracellular)
   Genes: MetaCyc_GIWZ_1275_MONOMER

234. MNXR64048_i, EC 2.3.1.179
   a cis,cis-delta5,23-C42:2-[acp] + a malonyl-[acp] ⇌ a cis,cis-delta7,25-3-oxo-C44:2-[acp] + CO(2) + holo-[acyl-carrier protein]  (intracellular)
   Genes: MetaCyc_GIWZ_1275_MONOMER

235. MNXR64088_i, EC 2.3.1.179
   a cis,cis-delta5,17-C36:2-[acp] + a malonyl-[acp] ⇌ a cis,cis-delta7,19-3-oxo-C38:2-[acp] + CO(2) + holo-[acyl-carrier protein]  (intracellular)
   Genes: MetaCyc_GIWZ_1275_MONOMER

236. MNXR64071_i, EC 2.3.1.179
   a malonyl-[acp] + a cis,cis-delta19-37-C56:2-[acp] ⇌ a cis,cis-delta21,39-3-oxo-C58:2-[acp] + CO(2) + holo-[acyl-carrier protein]  (intracellular)
   Genes: MetaCyc_GIWZ_1275_MONOMER

237. MNXR64082_i, EC 2.3.1.179
   a cis,cis-delta11,29-3-oxo-C48:2-[acp] + CO(2) + holo-[acyl-carrier protein] ⇌ a cis,cis-delta9,27-C46:2-[acp] + a malonyl-[acp]  (intracellular)
   Genes: MetaCyc_GIWZ_1275_MONOMER

238. MNXR64069_i, EC 2.3.1.179
   a cis,cis-delta7,25-C44:2-[acp] + a malonyl-[acp] ⇌ a cis,cis-delta9,27-3-oxo-C46:2-[acp] + CO(2) + holo-[acyl-carrier protein]  (intracellular)
   Genes: MetaCyc_GIWZ_1275_MONOMER

239. MNXR37887_i, EC 3.1.2.14
   H2O + a palmitoyl-[acp] ⇌ H(+) + palmitate + holo-[acyl-carrier protein]  (intracellular)

240. MNXR37885_i, EC 2.3.1.41
   CO(2) + a 3-oxo-palmitoyl-[acp] + holo-[acyl-carrier protein] ⇌ a myristoyl-[acp] + a malonyl-[acp]  (intracellular)

241. MNXR23880_i, EC 1.3.1.39
   H(+) + NADPH + a trans tetradec-2-enoyl-[acp] ⇌ NADP(+) + a myristoyl-[acp]  (intracellular)

242. MNXR23953_i, EC 1.3.1.9
   H(+) + NADH(2-) + a trans tetradec-2-enoyl-[acp] ⇌ a myristoyl-[acp] + NAD(+)  (intracellular)

243. MNXR23954_i, EC 1.3.1.9
   H(+) + NADH(2-) + a trans hexadecenoyl-[acp] ⇌ a palmitoyl-[acp] + NAD(+)  (intracellular)

244. MNXR23883_i, EC 1.3.1.39
   H(+) + NADPH + a trans hexadecenoyl-[acp] ⇌ a palmitoyl-[acp] + NADP(+)  (intracellular)

245. MNXR63788_i, EC 2.3.1.41
   H(+) + a palmitoyl-[acp] + malonyl-CoA ⇌ a 3-oxo-stearoyl-[acp] + CoA + CO(2)  (intracellular)

246. R09094 (MNXR55423_i)
   H(+) + formate ⇌ CO(2) + H2  (intracellular)
   KEGG R09094

247. MNXR24112_i, EC 1.2.4.1
   H(+) + pyruvate + a [pyruvate dehydrogenase E2 protein] N6-lipoyl-L-lysine ⇌ CO(2) + a [pyruvate dehydrogenase E2 protein] N6-S-acetyldihydrolipoyl-L-lysine  (intracellular)

248. MNXR62612_i
   Thiamine diphosphate + a [pyruvate dehydrogenase E2 protein] N6-S-acetyldihydrolipoyl-L-lysine ⇌ a [pyruvate dehydrogenase E2 protein] N6-lipoyl-L-lysine + 2-Hydroxyethyl-ThPP  (intracellular)

249. MNXR37884_i, EC 2.3.1.41
   CO(2) + a 3-oxo-myristoyl-[acp] + holo-[acyl-carrier protein] ⇌ a dodecanoyl-[acp] + a malonyl-[acp]  (intracellular)

250. MNXR37883_i, EC 2.3.1.41
   CO(2) + a 3-oxo-dodecanoyl-[acp] + holo-[acyl-carrier protein] ⇌ a decanoyl-[acp] + a malonyl-[acp]  (intracellular)

251. MNXR23872_i, EC 1.3.1.39
   H(+) + NADPH + a trans-Δ2-decenoyl-[acp] ⇌ NADP(+) + a decanoyl-[acp]  (intracellular)

252. MNXR23951_i, EC 1.3.1.9
   H(+) + NADH(2-) + a trans-Δ2-decenoyl-[acp] ⇌ a decanoyl-[acp] + NAD(+)  (intracellular)

253. MNXR23952_i, EC 1.3.1.9
   H(+) + NADH(2-) + a trans dodec-2-enoyl-[acp] ⇌ a dodecanoyl-[acp] + NAD(+)  (intracellular)

254. MNXR23876_i, EC 1.3.1.39
   H(+) + NADPH + a trans dodec-2-enoyl-[acp] ⇌ NADP(+) + a dodecanoyl-[acp]  (intracellular)

255. MNXR24132_i, EC 1.3.1.10
   H(+) + a trans-Δ3-cis-Δ5-dodecenoyl-[acp] + NADPH ⇌ a cis-Δ5-dodecenoyl-[acp] + NADP(+)  (intracellular)
   Genes: MetaCyc_GIWZ_1269_MONOMER

256. MNXR37315_i, EC 2.3.1.41
   a 3-oxo-cis-Δ7-tetradecenoyl-[acp] + CO(2) + holo-[acyl-carrier protein] ⇌ a cis-Δ5-dodecenoyl-[acp] + a malonyl-[acp]  (intracellular)

257. MNXR37882_i, EC 2.3.1.41
   CO(2) + a 3-oxo-decanoyl-[acp] + holo-[acyl-carrier protein] ⇌ an octanoyl-[acp] + a malonyl-[acp]  (intracellular)

258. MNXR23869_i, EC 1.3.1.39
   H(+) + NADPH + a trans oct-2-enoyl-[acp] ⇌ NADP(+) + an octanoyl-[acp]  (intracellular)

259. MNXR23950_i, EC 1.3.1.9
   H(+) + NADH(2-) + a trans oct-2-enoyl-[acp] ⇌ an octanoyl-[acp] + NAD(+)  (intracellular)

260. MNXR23949_i, EC 1.3.1.9
   H(+) + NADH(2-) + a trans hex-2-enoyl-[acp] ⇌ a hexanoyl-[acp] + NAD(+)  (intracellular)

261. MNXR23866_i, EC 1.3.1.39
   H(+) + NADPH + a trans hex-2-enoyl-[acp] ⇌ NADP(+) + a hexanoyl-[acp]  (intracellular)

262. MNXR37881_i, EC 2.3.1.41
   CO(2) + a 3-oxo-octanoyl-[acp] + holo-[acyl-carrier protein] ⇌ a malonyl-[acp] + a hexanoyl-[acp]  (intracellular)

263. MNXR37880_i, EC 2.3.1.41
   CO(2) + a 3-oxo-hexanoyl-[acp] + holo-[acyl-carrier protein] ⇌ a butyryl-[acp] + a malonyl-[acp]  (intracellular)

264. MNXR23862_i, EC 1.3.1.39
   H(+) + NADPH + a crotonyl-[acp] ⇌ NADP(+) + a butyryl-[acp]  (intracellular)

265. MNXR23948_i, EC 1.3.1.9
   H(+) + NADH(2-) + a crotonyl-[acp] ⇌ a butyryl-[acp] + NAD(+)  (intracellular)

266. MNXR20330_i, EC 1.3.1.9
   H(+) + NADH(2-) + a trans-2-enoyl-[acyl-carrier protein] ⇌ a 2,3,4-saturated fatty acyl-[acp] + NAD(+)  (intracellular)

267. MNXR20331_i, EC 1.3.1.10
   H(+) + a trans-2-enoyl-[acyl-carrier protein] + NADPH ⇌ NADP(+) + a 2,3,4-saturated fatty acyl-[acp]  (intracellular)

268. MNXR36837_i, EC 2.3.1.41
   CO(2) + a 3-oxoacyl-[acp] + holo-[acyl-carrier protein] ⇌ a 2,3,4-saturated fatty acyl-[acp] + a malonyl-[acp]  (intracellular)

269. MNXR37931_i
   a cis-Δ3-decenoyl-[acp] + a malonyl-[acp] ⇌ a 3-oxo-cis-Δ5-dodecenoyl-[acp] + CO(2) + holo-[acyl-carrier protein]  (intracellular)

270. MNXR20389_i, EC 1.4.4.2
   glycine + a [glycine-cleavage complex H protein] N6-lipoyl-L-lysine ⇌ a [glycine-cleavage complex H protein] N6-aminomethyldihydrolipoyl-L-lysine + CO(2)  (intracellular)

271. MNXR20390_i, EC 2.1.2.10
   a [glycine-cleavage complex H protein] N6-aminomethyldihydrolipoyl-L-lysine + (6S)-5,6,7,8-tetrahydrofolate ⇌ a [glycine-cleavage complex H protein] N6-dihydrolipoyl-L-lysine + NH4(+) + (6R)-5,10-methylenetetrahydrofolate  (intracellular)

272. MNXR23378_i, EC 1.8.1.4
   H(+) + NADH(2-) + a [glycine-cleavage complex H protein] N6-lipoyl-L-lysine ⇌ a [glycine-cleavage complex H protein] N6-dihydrolipoyl-L-lysine + NAD(+)  (intracellular)

273. pyruvate:NAD+ 2-oxidoreductase (CoA-acetylating) (MNXR4132_i), EC 1.2.1.-, 1.2.1.51, 1.2.4.1, 1.8.1.4, 2.3.1.12
   CoA + pyruvate + NAD(+) ⇌ NADH(2-) + CO(2) + acetyl-CoA(4-)  (intracellular)
   Genes: MetaCyc_GIWZ_1464_MONOMER
   KEGG R00209

274. MNXR24226_i
   H(+) + NH4(+) ⇌ NH4(+)  (intracellular)

275. MNXR62931_i, EC 1.4.3.19
   H(+) + 2-iminoacetate + H2O ⇌ NH4(+) + glyoxylate  (intracellular)

276. MNXR21402_i
   N-acetylmuramoyl-L-alanyl-D-isoglutaminyl-N-(β-D-asparatyl)-L-lysyl-D-alanine-diphosphoundecaprenyl-N-acetylglucosamine + NH4(+) ⇌ N-acetylmuramoyl-L-alanyl-D-isoglutaminyl-N-(β-D-asparaginyl)-L-lysyl-D-alanine-diphosphoundecaprenyl-N-acetylglucosamine + H2O  (intracellular)

277. MNXR62355_i, EC 2.4.1.129
   H(+) + a peptidoglycan dimer (tetrapeptide) + Undecaprenyl diphosphate ⇌ 2 N-acetylmuramoyl-L-alanyl-D-isoglutaminyl-N-(β-D-asparaginyl)-L-lysyl-D-alanine-diphosphoundecaprenyl-N-acetylglucosamine  (intracellular)

278. MNXR21404_i
   H(+) + N-acetylmuramoyl-L-alanyl-D-glutamyl-L-lysyl-D-alanine-diphosphoundecaprenyl-N-acetylglucosamine + NH4(+) ⇌ H(+) + N-acetylmuramoyl-L-alanyl-D-isoglutaminyl-L-lysyl-D-alanyl-diphosphoundecaprenyl-N-acetylglucosamine + H2O  (intracellular)

279. MNXR21403_i, EC 6.3.1.12
   H(+) + N-acetylmuramoyl-L-alanyl-D-isoglutaminyl-N-(β-D-asparatyl)-L-lysyl-D-alanine-diphosphoundecaprenyl-N-acetylglucosamine + ADP + phosphate ⇌ N-acetylmuramoyl-L-alanyl-D-isoglutaminyl-L-lysyl-D-alanyl-diphosphoundecaprenyl-N-acetylglucosamine + ATP + D-aspartate(1-)  (intracellular)

280. MNXR21398_i
   H(+) + H2O + undecaprenyldiphospho-N-acetyl-(N-acetylglucosaminyl)muramoyl-L-alanyl-D-isoglutaminyl-L-lysyl-D-alanyl-D-alanine ⇌ H(+) + undecaprenyldiphosphonato-N-acetyl-(N-acetylglucosaminyl)muramoyl-L-alanyl-gamma-D-glutamyl-L-lysyl-D-alanyl-D-alanine + NH4(+)  (intracellular)